Glutamate metabolism in Escherichia coli str. K-12 substr. MG1655
Subsystem of iJR904 (JBEI/jqmm), a genome-scale metabolic model of Escherichia coli str. K-12 substr. MG1655. It holds 5 reactions and 11 genes.

- ATP + L Glutamate + Ammonium => ADP + L Glutamine + H + Phosphate in the cytosol. Glutamine synthetase (EC 6.3.1.2), encoded by glnA [b3870] or puuA [b1297].
- L Glutamine + H2O => L Glutamate + Ammonium in the cytosol. Glutaminase (EC 3.5.1.2), encoded by pabB [b1812] or glsA [b0485] or glsB [b1524] or ansB [b2957].
- L Glutamate + H => 4 Aminobutanoate + CO2 in the cytosol. Glutamate Decarboxylase (EC 4.1.1.15), encoded by gadA [b3517] or gadB [b1493].
- L Glutamate + H2O + NADP+ <=> 2 Oxoglutarate + H + Nicotinamide adenine dinucleotide phosphate reduced + Ammonium in the cytosol. Glutamate dehydrogenase (NADP) (EC 1.4.1.4), encoded by gdhA [b1761].
- 2 Oxoglutarate + L Glutamine + H + Nicotinamide adenine dinucleotide phosphate reduced => 2 L Glutamate + NADP+ in the cytosol. Glutamate synthase (NADPH) (EC 1.4.1.13), encoded by gltB [b3212] and gltD [b3213].